A KEGG organism pathway
Organism: Mannheimia haemolytica USMARC_2286 (Prokaryotes > Bacteria > other Gammaproteobacteria > Mannheimia)
Derived from the reference map by orthology, which does not show that the pathway is active here.

Interactions and regulation (reference wiring, genes placed by orthology):
* Key: -> activation, -| inhibition, => induced expression, =| repressed expression, --- binding, -+- dissociation, ..> indirect effect, -/- lost interaction, ... state change.
* Orthophosphate is linked to N220_06460 [phoR] (relation type not given)
* N220_06460 [phoR] -> N220_06465 [phoB] (phosphorylation)
* Nitrate/Nitrite is linked to N220_05790 [narQ] (relation type not given)
* N220_05790 [narQ] -> N220_02385 [narP] (phosphorylation)
* Ubiquinone/Menaquinone/2-Demethylmenaquinone -| N220_05010 [arcB]
* N220_05010 [arcB] -> N220_02225 [arcA] (phosphorylation)
* glnD -> N220_00930 [glnB]
* Tetrathionate is linked to N220_03670 [ttrS] (relation type not given)
* N220_03670 [ttrS] -> N220_03675 [ttrR] (phosphorylation)
* N220_03675 [ttrR] => N220_03635 [ttrA]; N220_03645 [ttrB]; N220_03640 [ttrC]

Genes:
* N220_06460: ATPase [K07636; EC 2.7.13.3]
* N220_06465: PhoB family transcriptional regulator [K07657]
* N220_06485: phosphate ABC transporter substrate-binding protein [K02040]
* N220_06630: hypothetical protein [K07662]
* N220_00830: pentahemic C cytochrome [K03532]
* N220_01715: cytochrome C nitrate reductase [K03532]
* N220_01720: trimethylamine N-oxide reductase I catalytic subunit [K07811; EC 1.7.2.3]
* N220_01725: molecular chaperone TorD [K03533]
* N220_05010: aerobic respiration control protein [K07648; EC 2.7.13.3]
* N220_02225: transcriptional regulator [K07773]
* dnaA (N220_11290): chromosomal replication initiation protein [K02313]
* N220_00645: C4-dicarboxylate ABC transporter [K07792]
* N220_12355: C4-dicarboxylate ABC transporter [K07792]
* N220_05790: ATPase [K07674; EC 2.7.13.3]
* N220_02385: transcriptional regulator [K07685]
* N220_13540: fumarate reductase flavoprotein subunit [K00244; EC 1.3.5.1]
* N220_13535: fumarate reductase iron-sulfur subunit [K00245; EC 1.3.5.1]
* N220_13530: fumarate reductase [K00246]
* N220_13525: fumarate reductase [K00247]
* N220_06180: carbon storage regulator [K03563]
* glnD (N220_07950): PII uridylyl-transferase [K00990; EC 2.7.7.59]
* N220_00930: nitrogen regulatory protein P-II [K04751]
* glnA (N220_12985): glutamine synthetase [K01915; EC 6.3.1.2]
* N220_00090: hypothetical protein [K11688]
* N220_00095: hypothetical protein [K11688]
* N220_13710: hypothetical protein [K11688]
* N220_00105: C4-dicarboxylate ABC transporter permease [K11689]
* N220_13715: C4-dicarboxylate ABC transporter permease [K11689]
* N220_00100: C4-dicarboxylate ABC transporter permease [K11690]
* N220_13720: dehydroascorbate transporter [K11690]
* N220_03670: tetrathionate reductase [K13040; EC 2.7.13.3]
* N220_03675: Tetrathionate response regulatory protein TtrR [K13041]
* N220_03635: tetrathionate reductase subunit A [K08357]
* N220_03645: tetrathionate reductase subunit B [K08358]
* N220_03640: tetrathionate reductase [K08359]
* N220_01575: transcriptional regulator [K10914]
* N220_09380: cytochrome BD oxidase subunit I [K00425; EC 7.1.1.7]
* N220_09375: cytochrome BD oxidase subunit II [K00426; EC 7.1.1.7]
* N220_13955: sugar ABC transporter substrate-binding protein [K01991]
* N220_13925: UDP-N-acetylglucosamine 2-epimerase [K01791; EC 5.1.3.14]
* wecC (N220_13005): UDP-N-acetyl-D-mannosamine dehydrogenase [K02472; EC 1.1.1.336]
* wecC (N220_13930): UDP-N-acetyl-D-mannosamine dehydrogenase [K02472; EC 1.1.1.336]

This pathway is Two-component system - Mannheimia haemolytica USMARC_2286.
KEGG pathway mhal02020
Class: Environmental Information Processing > Signal transduction

Two-component signal transduction systems enable bacteria to sense, respond, and adapt to changes in their environment or in their intracellular state. Each two-component system consists of a sensor protein-histidine kinase (HK) and a response regulator (RR). In the prototypical two-component pathway, the sensor HK phosphorylates its own conserved His residue in response to a signal(s) in the environment. Subsequently, the phosphoryl group of HK is transferred onto a specific Asp residue on the RR. The activated RR can then effect changes in cellular physiology, often by regulating gene expression. Two-component pathways thus often enable cells to sense and respond to stimuli by inducing changes in transcription.
